Ascorbate and aldarate metabolism in Corynebacterium diphtheriae (strain HC02)
Subsystem of Path2Models BMID000000141571, a genome-scale metabolic model of Corynebacterium diphtheriae (strain HC02). It holds 2 reactions and 3 genes.
The model assigns no subsystems; reactions are grouped by the KEGG pathway of their KEGG reaction, so a group may be only a fragment of its pathway. Arrows are two-way because the pipeline did not curate directions.

- H2O + UDP-D-glucose(2-) + 2 NAD(+) ⇌ 3 H(+) + 2 NADH(2-) + UDP-alpha-D-glucuronate(3-) in the intracellular. UDP-glucose:NAD+ 6-oxidoreductase (EC 1.1.1.22), encoded by CDHC02_2036 or MetaCyc_GI5N_2094_MONOMER.
- ascorbate + Protein N(pi)-phospho-L-histidine ⇌ Protein histidine + L-ascorbate-6-phosphate in the intracellular. R07671 (EC 2.7.1.69), encoded by CDHC02_2198.